Biosynthesis of cofactors - Mycobacterium avium subsp. paratuberculosis MAP4 (part 1 of 2)
KEGG pathway mao01240
Organism: Mycobacterium avium subsp. paratuberculosis MAP4 (Prokaryotes > Bacteria > Actinomycetota > Mycobacterium)
Genes are placed on KEGG's reference pathway by orthology. The organism may not use every step.
Only part of this genome's gene assignments is listed here.
Class: Pathway map

[Cobalamin biosynthesis, cobyrinate a,c-diamide => cobalamin (module M00122, complete in this genome)]
1) Cob(II)yrinate a,c diamide => Adenosyl cobyrinate a,c diamide. 2 ATP + 2 Cob(II)yrinate a,c diamide + [Reduced NADPH---hemoprotein reductase] <=> 2 Triphosphate + 2 Adenosyl cobyrinate a,c diamide + [Oxidized NADPH---hemoprotein reductase] (R12184, EC 2.5.1.17). Catalysed by cob(I)alamin adenosyltransferase: MAP4_1375; cob(I)alamin adenosyltransferase: MAP4_0887.
2) Adenosyl cobyrinate a,c diamide => Adenosyl cobyrinate hexaamide. Adenosyl cobyrinate a,c diamide + 4 L-Glutamine + 4 ATP + 4 H2O <=> Adenosyl cobyrinate hexaamide + 4 L-Glutamate + 4 Orthophosphate + 4 ADP (R05225, EC 6.3.5.10). Catalysed by adenosylcobyric acid synthase: MAP4_0872.
3) Adenosyl cobyrinate hexaamide => Adenosyl cobinamide. ATP + Adenosyl cobyrinate hexaamide + (R)-1-Aminopropan-2-ol <=> ADP + Orthophosphate + Adenosyl cobinamide (R07302, EC 6.3.1.10). Catalysed by adenosylcobinamide-phosphate synthase: MAP4_1838.
4) Adenosyl cobinamide => Adenosyl cobinamide phosphate. Adenosyl cobinamide + ATP <=> Adenosyl cobinamide phosphate + ADP (R05221, EC 2.7.1.156). Catalysed by adenosylcobinamide kinase / adenosylcobinamide-phosphate guanylyltransferase: MAP4_1881. Alternatively: Adenosyl cobinamide + GTP <=> Adenosyl cobinamide phosphate + GDP (R06558, EC 2.7.1.156). Catalysed by adenosylcobinamide kinase / adenosylcobinamide-phosphate guanylyltransferase: MAP4_1881.
  Alternative to steps 3-4: Adenosyl cobyrinate hexaamide => Adenosyl cobinamide phosphate. Adenosyl cobyrinate hexaamide + D-1-Aminopropan-2-ol O-phosphate + ATP <=> Adenosyl cobinamide phosphate + ADP + Orthophosphate (R06529, EC 6.3.1.10). Catalysed by adenosylcobinamide-phosphate synthase: MAP4_1838.
5) Adenosyl cobinamide phosphate => Adenosine-GDP-cobinamide. Adenosyl cobinamide phosphate + GTP <=> Adenosine-GDP-cobinamide + Diphosphate (R05222, EC 2.7.7.62). Catalysed by adenosylcobinamide kinase / adenosylcobinamide-phosphate guanylyltransferase: MAP4_1881.
6) New starting compound: Dimethylbenzimidazole => N1-(5-Phospho-alpha-D-ribosyl)-5,6-dimethylbenzimidazole. Nicotinate D-ribonucleotide + Dimethylbenzimidazole <=> Nicotinate + N1-(5-Phospho-alpha-D-ribosyl)-5,6-dimethylbenzimidazole + H+ (R04148, EC 2.4.2.21). Catalysed by nicotinate-nucleotide--dimethylbenzimidazole phosphoribosyltransferase: MAP4_1880.
7) N1-(5-Phospho-alpha-D-ribosyl)-5,6-dimethylbenzimidazole => alpha-Ribazole. N1-(5-Phospho-alpha-D-ribosyl)-5,6-dimethylbenzimidazole + H2O <=> alpha-Ribazole + Orthophosphate (R04594, EC 3.1.3.73). Catalysed by ribonuclease H / adenosylcobalamin/alpha-ribazole phosphatase: MAP4_1845.
8) Adenosine-GDP-cobinamide + alpha-Ribazole => Cobamide coenzyme. Cobamide coenzyme + GMP <=> Adenosine-GDP-cobinamide + alpha-Ribazole (R05223, EC 2.7.8.26). Catalysed by adenosylcobinamide-GDP ribazoletransferase: MAP4_1879.

[Heme biosynthesis, bacteria, glutamyl-tRNA => coproporphyrin III => heme (module M00926, complete in this genome)]
1) L-Glutamyl-tRNA(Glu) => (S)-4-Amino-5-oxopentanoate. L-Glutamyl-tRNA(Glu) + NADPH + H+ <=> (S)-4-Amino-5-oxopentanoate + tRNA(Glu) + NADP+ (R04109, EC 1.2.1.70). Catalysed by glutamyl-tRNA reductase: MAP4_4122.
2) (S)-4-Amino-5-oxopentanoate => 5-Aminolevulinate. 5-Aminolevulinate <=> (S)-4-Amino-5-oxopentanoate (R02272, EC 5.4.3.8). Catalysed by glutamate-1-semialdehyde 2,1-aminomutase: MAP4_4142.
3) 5-Aminolevulinate => Porphobilinogen. 2 5-Aminolevulinate <=> Porphobilinogen + 2 H2O (R00036, EC 4.2.1.24). Catalysed by porphobilinogen synthase: MAP4_4125.
4) Porphobilinogen => Hydroxymethylbilane. 4 Porphobilinogen + H2O <=> Hydroxymethylbilane + 4 Ammonia (R00084, EC 2.5.1.61). Catalysed by hydroxymethylbilane synthase: MAP4_4123.
5) Hydroxymethylbilane => Uroporphyrinogen III. Hydroxymethylbilane <=> Uroporphyrinogen III + H2O (R03165, EC 4.2.1.75). Catalysed by uroporphyrinogen-III synthase: MAP4_0064; uroporphyrinogen III methyltransferase / synthase: MAP4_4124.
6) Uroporphyrinogen III => Coproporphyrinogen III. Uroporphyrinogen III <=> Coproporphyrinogen III + 4 CO2 (R03197, EC 4.1.1.37). Catalysed by uroporphyrinogen decarboxylase: MAP4_1013.
7) Coproporphyrinogen III => Coproporphyrin III. Coproporphyrinogen III + 3 Oxygen <=> Coproporphyrin III + 3 Hydrogen peroxide (R04178, EC 1.3.3.15). Catalysed by protoporphyrinogen/coproporphyrinogen III oxidase: MAP4_1014.
8) Coproporphyrin III => Fe-coproporphyrin III. Fe-coproporphyrin III + 2 H+ <=> Coproporphyrin III + Fe2+ (R11329, EC 4.99.1.9). Catalysed by protoporphyrin/coproporphyrin ferrochelatase: MAP4_2642.
9) Fe-coproporphyrin III => Heme. Fe-coproporphyrin III + 2 Hydrogen peroxide <=> Heme + 2 CO2 + 4 H2O (R11522, EC 1.3.98.5). Catalysed by hydrogen peroxide-dependent heme synthase: MAP4_1015.

[Siroheme biosynthesis, glutamyl-tRNA => siroheme (module M00846, complete in this genome)]
1) L-Glutamyl-tRNA(Glu) => (S)-4-Amino-5-oxopentanoate. Reaction R04109 (MAP4_4122), as in step 1 of module M00926.
2) (S)-4-Amino-5-oxopentanoate => 5-Aminolevulinate. Reaction R02272 (MAP4_4142), as in step 2 of module M00926.
3) 5-Aminolevulinate => Porphobilinogen. Reaction R00036 (MAP4_4125), as in step 3 of module M00926.
4) Porphobilinogen => Hydroxymethylbilane. Reaction R00084 (MAP4_4123), as in step 4 of module M00926.
5) Hydroxymethylbilane => Uroporphyrinogen III. Reaction R03165 (MAP4_0064, MAP4_4124), as in step 5 of module M00926.
6) Uroporphyrinogen III => Precorrin 2. 2 S-Adenosyl-L-methionine + Uroporphyrinogen III <=> 2 S-Adenosyl-L-homocysteine + Precorrin 2 (R03194, EC 2.1.1.107). Catalysed by uroporphyrin-III C-methyltransferase / precorrin-2 dehydrogenase / sirohydrochlorin ferrochelatase: MAP4_0889; uroporphyrinogen III methyltransferase / synthase: MAP4_4124.
7) Precorrin 2 => Sirohydrochlorin. Precorrin 2 + NAD+ <=> Sirohydrochlorin + NADH + H+ (R03947, EC 1.3.1.76). Catalysed by uroporphyrin-III C-methyltransferase / precorrin-2 dehydrogenase / sirohydrochlorin ferrochelatase: MAP4_0889.
8) Sirohydrochlorin => Siroheme. Siroheme + 2 H+ <=> Fe2+ + Sirohydrochlorin (R02864, EC 4.99.1.4). Catalysed by uroporphyrin-III C-methyltransferase / precorrin-2 dehydrogenase / sirohydrochlorin ferrochelatase: MAP4_0889.

[Pyrimidine ribonucleotide biosynthesis, UMP => UDP/UTP,CDP/CTP (module M00052, complete in this genome)]
1) UMP <=> UDP. ATP + UMP <=> ADP + UDP (R00158, EC 2.7.4.22). Catalysed by uridylate kinase: MAP4_0859.
2) UDP <=> UTP. ATP + UDP <=> ADP + UTP (R00156, EC 2.7.4.6). Catalysed by nucleoside-diphosphate kinase: MAP4_1556.
3) UTP => CTP. ATP + UTP + Ammonia <=> ADP + Orthophosphate + CTP (R00571, EC 6.3.4.2). Catalysed by CTP synthase: MAP4_2439. Alternatively: ATP + UTP + L-Glutamine + H2O <=> ADP + Orthophosphate + CTP + L-Glutamate (R00573, EC 6.3.4.2). Catalysed by CTP synthase: MAP4_2439.
4) CTP <=> CDP. ATP + CDP <=> ADP + CTP (R00570, EC 2.7.4.6). Catalysed by nucleoside-diphosphate kinase: MAP4_1556.

[NAD biosynthesis, aspartate => quinolinate => NAD (module M00115, complete in this genome)]
1) L-Aspartate => Iminoaspartate. L-Aspartate + Oxygen <=> Iminoaspartate + Hydrogen peroxide (R00481, EC 1.4.3.16). Catalysed by L-aspartate oxidase: MAP4_2558.
2) Iminoaspartate => Quinolinate. Quinolinate + 2 H2O + Orthophosphate <=> Iminoaspartate + Glycerone phosphate (R04292, EC 2.5.1.72). Catalysed by quinolinate synthase: MAP4_2559.
3) Quinolinate => Nicotinate D-ribonucleotide. Nicotinate D-ribonucleotide + Diphosphate + CO2 <=> Quinolinate + 5-Phospho-alpha-D-ribose 1-diphosphate (R03348, EC 2.4.2.19). Catalysed by nicotinate-nucleotide pyrophosphorylase (carboxylating): MAP4_2557.
4) Nicotinate D-ribonucleotide => Deamino-NAD+. ATP + Nicotinate D-ribonucleotide <=> Diphosphate + Deamino-NAD+ (R03005, EC 2.7.7.18). Catalysed by nicotinate-nucleotide adenylyltransferase: MAP4_1580.
5) Deamino-NAD+ => NAD+. ATP + Deamino-NAD+ + L-Glutamine + H2O <=> AMP + Diphosphate + NAD+ + L-Glutamate (R00257, EC 6.3.5.1). Catalysed by NAD+ synthase (glutamine-hydrolysing): MAP4_1566.

[Pantothenate biosynthesis, valine/L-aspartate => pantothenate (module M00119, complete in this genome)]
1) L-Valine <=> 3-Methyl-2-oxobutanoic acid. L-Valine + 2-Oxoglutarate <=> 3-Methyl-2-oxobutanoic acid + L-Glutamate (R01214, EC 2.6.1.42). Catalysed by branched-chain amino acid aminotransferase: MAP4_1878.
2) 3-Methyl-2-oxobutanoic acid => 2-Dehydropantoate. 5,10-Methylenetetrahydrofolate + 3-Methyl-2-oxobutanoic acid + H2O <=> Tetrahydrofolate + 2-Dehydropantoate (R01226, EC 2.1.2.11). Catalysed by 3-methyl-2-oxobutanoate hydroxymethyltransferase: MAP4_1856.
3) 2-Dehydropantoate => (R)-Pantoate. (R)-Pantoate + NADP+ <=> 2-Dehydropantoate + NADPH + H+ (R02472, EC 1.1.1.169). Catalysed by 2-dehydropantoate 2-reductase: MAP4_2794, MAP4_4138.
4) New starting compound: L-Aspartate => beta-Alanine. L-Aspartate <=> beta-Alanine + CO2 (R00489, EC 4.1.1.11). Catalysed by aspartate 1-decarboxylase: MAP4_3410.
5) (R)-Pantoate + beta-Alanine => Pantothenate. ATP + (R)-Pantoate + beta-Alanine <=> AMP + Diphosphate + Pantothenate (R02473, EC 6.3.2.1). Catalysed by pantoate--beta-alanine ligase: MAP4_3411.

[Coenzyme A biosynthesis, pantothenate => CoA (module M00120, complete in this genome)]
1) Pantothenate => D-4'-Phosphopantothenate. ATP + Pantothenate <=> ADP + D-4'-Phosphopantothenate (R03018, EC 2.7.1.33). Catalysed by type I pantothenate kinase: MAP4_1116; type III pantothenate kinase: MAP4_3409.
2) D-4'-Phosphopantothenate => (R)-4'-Phosphopantothenoyl-L-cysteine. CTP + D-4'-Phosphopantothenate + L-Cysteine <=> CMP + Diphosphate + (R)-4'-Phosphopantothenoyl-L-cysteine (R04231, EC 6.3.2.5). Catalysed by phosphopantothenoylcysteine decarboxylase / phosphopantothenate---cysteine ligase: MAP4_2728.
3) (R)-4'-Phosphopantothenoyl-L-cysteine => Pantetheine 4'-phosphate. (R)-4'-Phosphopantothenoyl-L-cysteine <=> Pantetheine 4'-phosphate + CO2 (R03269, EC 4.1.1.36). Catalysed by phosphopantothenoylcysteine decarboxylase / phosphopantothenate---cysteine ligase: MAP4_2728.
4) Pantetheine 4'-phosphate => Dephospho-CoA. ATP + Pantetheine 4'-phosphate <=> Diphosphate + Dephospho-CoA (R03035, EC 2.7.7.3). Catalysed by pantetheine-phosphate adenylyltransferase: MAP4_0800.
5) Dephospho-CoA => CoA. ATP + Dephospho-CoA <=> ADP + CoA (R00130, EC 2.7.1.24). Catalysed by dephospho-CoA kinase: MAP4_2521.

[Biotin biosynthesis, pimeloyl-ACP/CoA => biotin (module M00123, complete in this genome)]
1) Pimeloyl-[acyl-carrier protein] => 8-Amino-7-oxononanoate. Pimeloyl-[acyl-carrier protein] + L-Alanine <=> 8-Amino-7-oxononanoate + Acyl-carrier protein + CO2 (R10124, EC 2.3.1.47). Catalysed by 8-amino-7-oxononanoate synthase: MAP4_2574.
2) New starting compound: Pimeloyl-CoA => 8-Amino-7-oxononanoate. Pimeloyl-CoA + L-Alanine <=> 8-Amino-7-oxononanoate + CoA + CO2 (R03210, EC 2.3.1.47). Catalysed by 8-amino-7-oxononanoate synthase: MAP4_2574.
3) 8-Amino-7-oxononanoate => 7,8-Diaminononanoate. S-Adenosyl-L-methionine + 8-Amino-7-oxononanoate <=> S-Adenosyl-4-methylthio-2-oxobutanoate + 7,8-Diaminononanoate (R03231, EC 2.6.1.62). Catalysed by adenosylmethionine---8-amino-7-oxononanoate aminotransferase: MAP4_2575.
4) 7,8-Diaminononanoate => Dethiobiotin. ATP + 7,8-Diaminononanoate + CO2 <=> ADP + Orthophosphate + Dethiobiotin (R03182, EC 6.3.3.3). Catalysed by dethiobiotin synthetase: MAP4_2573.
5) Dethiobiotin => Biotin. Dethiobiotin + Sulfur donor + 2 S-Adenosyl-L-methionine + 2 e- + 2 H+ <=> Biotin + 2 L-Methionine + 2 5'-Deoxyadenosine (R01078, EC 2.8.1.6). Catalysed by biotin synthase: MAP4_2565.

[Adenine ribonucleotide biosynthesis, IMP => ADP,ATP (module M00049, complete in this genome)]
1) IMP => N6-(1,2-Dicarboxyethyl)-AMP. GTP + IMP + L-Aspartate <=> GDP + Orthophosphate + N6-(1,2-Dicarboxyethyl)-AMP (R01135, EC 6.3.4.4). Catalysed by adenylosuccinate synthase: MAP4_3984.
2) N6-(1,2-Dicarboxyethyl)-AMP => AMP. N6-(1,2-Dicarboxyethyl)-AMP <=> Fumarate + AMP (R01083, EC 4.3.2.2). Catalysed by adenylosuccinate lyase: MAP4_3254.
3) AMP => ADP. ATP + AMP <=> 2 ADP (R00127, EC 2.7.4.3). Catalysed by adenylate kinase: MAP4_4324.
4) ADP => ATP. ATP + NDP <=> ADP + Nucleoside triphosphate (R00331, EC 2.7.4.6). Catalysed by nucleoside-diphosphate kinase: MAP4_1556.

[Lipoic acid biosynthesis, plants and bacteria, octanoyl-ACP => dihydrolipoyl-E2/H (module M00881, complete in this genome)]
1) Octanoyl-[acp] => [Lipoyl-carrier protein E2]-N6-octanoyl-L-lysine. Octanoyl-[acp] + Lipoyl-carrier protein E2 <=> [Lipoyl-carrier protein E2]-N6-octanoyl-L-lysine + Acyl-carrier protein (R12427, EC 2.3.1.181). Catalysed by lipoyl(octanoyl) transferase: MAP4_1869.
2) [Lipoyl-carrier protein E2]-N6-octanoyl-L-lysine => Enzyme N6-(dihydrolipoyl)lysine. [Lipoyl-carrier protein E2]-N6-octanoyl-L-lysine + [Fe-S] cluster scaffold protein carrying a [4Fe-4S]2+ cluster + 2 S-Adenosyl-L-methionine + 2 Reduced [2Fe-2S] ferredoxin + 8 H+ <=> Enzyme N6-(dihydrolipoyl)lysine + [Fe-S] cluster scaffold protein + 2 Hydrogen sulfide + 4 Fe2+ + 2 L-Methionine + 2 5'-Deoxyadenosine + 2 Oxidized [2Fe-2S] ferredoxin (R12423, EC 2.8.1.8). Catalysed by lipoyl synthase: MAP4_1868.
3) From the substrate of step 1: Octanoyl-[acp] => [Glycine cleavage system H]-N6-octanoyl-L-lysine. Octanoyl-[acp] + Glycine cleavage system H <=> [Glycine cleavage system H]-N6-octanoyl-L-lysine + Acyl-carrier protein (R12428, EC 2.3.1.181). Catalysed by lipoyl(octanoyl) transferase: MAP4_1869.
4) [Glycine cleavage system H]-N6-octanoyl-L-lysine => Dihydrolipoylprotein. [Glycine cleavage system H]-N6-octanoyl-L-lysine + [Fe-S] cluster scaffold protein carrying a [4Fe-4S]2+ cluster + 2 S-Adenosyl-L-methionine + 2 Reduced [2Fe-2S] ferredoxin + 8 H+ <=> Dihydrolipoylprotein + [Fe-S] cluster scaffold protein + 2 Hydrogen sulfide + 4 Fe2+ + 2 L-Methionine + 2 5'-Deoxyadenosine + 2 Oxidized [2Fe-2S] ferredoxin (R12424, EC 2.8.1.8). Catalysed by lipoyl synthase: MAP4_1868.

[Cobalamin biosynthesis, aerobic, uroporphyrinogen III => precorrin 2 => cobyrinate a,c-diamide (module M00925, partly present)]
1) Uroporphyrinogen III => Precorrin 2. Reaction R03194 (MAP4_0889, MAP4_4124), as in step 6 of module M00846.
2) Precorrin 2 => Precorrin 3A. S-Adenosyl-L-methionine + Precorrin 2 <=> S-Adenosyl-L-homocysteine + Precorrin 3A + H+ (R03948, EC 2.1.1.130). Catalysed by precorrin-2 C20-methyltransferase / precorrin-3B C17-methyltransferase: MAP4_2016.
3) Precorrin 3A => Precorrin 3B. Precorrin 3A + Oxygen + NADH + H+ <=> Precorrin 3B + NAD+ + H2O (R05217, EC 1.14.13.83). Catalysed by precorrin-3B synthase: MAP4_2018.
4) Precorrin 3B => Precorrin 4. S-Adenosyl-L-methionine + Precorrin 3B <=> S-Adenosyl-L-homocysteine + Precorrin 4 (R05180, EC 2.1.1.131). Catalysed by precorrin-2 C20-methyltransferase / precorrin-3B C17-methyltransferase: MAP4_2016.
5) Precorrin 4 => Precorrin 5. S-Adenosyl-L-methionine + Precorrin 4 <=> S-Adenosyl-L-homocysteine + Precorrin 5 (R05181, EC 2.1.1.133). Catalysed by precorrin-4/cobalt-precorrin-4 C11-methyltransferase: MAP4_2012.
6) Precorrin 5 => Precorrin 6X. Precorrin 6X + Acetate + S-Adenosyl-L-homocysteine <=> Precorrin 5 + S-Adenosyl-L-methionine + H2O (R05219, EC 2.1.1.152). Catalysed by precorrin-6A synthase: MAP4_2972.
7) Precorrin 6X => Precorrin 6Y. Precorrin 6Y + NADP+ <=> Precorrin 6X + NADPH + H+ (R05150, EC 1.3.1.54). Catalysed by precorrin-6A/cobalt-precorrin-6A reductase: MAP4_2013.
8) Precorrin 6Y => Precorrin 8X. 2 S-Adenosyl-L-methionine + Precorrin 6Y <=> 2 S-Adenosyl-L-homocysteine + Precorrin 8X + CO2 (R05149, EC 2.1.1.132). Catalysed by precorrin-6B C5,15-methyltransferase / cobalt-precorrin-6B C5,C15-methyltransferase: MAP4_2011.
9) Precorrin 8X <=> Hydrogenobyrinate (R05177, EC 5.4.99.61). Catalysed by precorrin-8X/cobalt-precorrin-8 methylmutase: MAP4_2017.
10) Hydrogenobyrinate => Hydrogenobyrinate a,c diamide. Hydrogenobyrinate + 2 L-Glutamine + 2 ATP + 2 H2O <=> Hydrogenobyrinate a,c diamide + 2 Orthophosphate + 2 L-Glutamate + 2 ADP (R05224, EC 6.3.5.9). Catalysed by cobyrinic acid a,c-diamide synthase: MAP4_0888.
11) Hydrogenobyrinate a,c diamide => Cob(II)yrinate a,c diamide. Hydrogenobyrinate a,c diamide + Cobalt ion + ATP + H2O <=> Cob(II)yrinate a,c diamide + Orthophosphate + ADP + H+ (R05227, EC 6.6.1.2). Catalysed by cobaltochelatase CobN: MAP4_2023.

[Heme biosynthesis, plants and bacteria, glutamate => heme (module M00121, partly present)]
1) L-Glutamate => L-Glutamyl-tRNA(Glu). tRNA(Glu) + L-Glutamate + ATP <=> L-Glutamyl-tRNA(Glu) + Diphosphate + AMP (R05578, EC 6.1.1.17). Catalysed by glutamyl-tRNA synthetase: MAP4_0771.
2) L-Glutamyl-tRNA(Glu) => (S)-4-Amino-5-oxopentanoate. Reaction R04109 (MAP4_4122), as in step 1 of module M00926.
3) (S)-4-Amino-5-oxopentanoate => 5-Aminolevulinate. Reaction R02272 (MAP4_4142), as in step 2 of module M00926.
4) 5-Aminolevulinate => Porphobilinogen. Reaction R00036 (MAP4_4125), as in step 3 of module M00926.
5) Porphobilinogen => Hydroxymethylbilane. Reaction R00084 (MAP4_4123), as in step 4 of module M00926.
6) Hydroxymethylbilane => Uroporphyrinogen III. Reaction R03165 (MAP4_0064, MAP4_4124), as in step 5 of module M00926.
7) Uroporphyrinogen III => Coproporphyrinogen III. Reaction R03197 (MAP4_1013), as in step 6 of module M00926.
8) Coproporphyrinogen III => Protoporphyrinogen IX. Reaction R03220 or R06895.
9) Protoporphyrinogen IX => Protoporphyrin. Protoporphyrinogen IX + 3 Oxygen <=> Protoporphyrin + 3 Hydrogen peroxide (R03222, EC 1.3.3.4). Catalysed by protoporphyrinogen/coproporphyrinogen III oxidase: MAP4_1014.
10) Protoporphyrin => Heme. Protoporphyrin + Fe2+ <=> Heme + 2 H+ (R00310, EC 4.98.1.1). Catalysed by protoporphyrin/coproporphyrin ferrochelatase: MAP4_2642.

[Riboflavin biosynthesis, plants and bacteria, GTP => riboflavin/FMN/FAD (module M00125, partly present)]
1) GTP => 2,5-Diamino-6-(5-phospho-D-ribosylamino)pyrimidin-4(3H)-one. GTP + 4 H2O <=> Formate + 2,5-Diamino-6-(5-phospho-D-ribosylamino)pyrimidin-4(3H)-one + 2 Orthophosphate (R00425, EC 3.5.4.25). Catalysed by 3,4-dihydroxy 2-butanone 4-phosphate synthase / GTP cyclohydrolase II: MAP4_2713.
2) 2,5-Diamino-6-(5-phospho-D-ribosylamino)pyrimidin-4(3H)-one => 5-Amino-6-(5'-phosphoribosylamino)uracil. 2,5-Diamino-6-(5-phospho-D-ribosylamino)pyrimidin-4(3H)-one + H2O <=> 5-Amino-6-(5'-phosphoribosylamino)uracil + Ammonia (R03459, EC 3.5.4.26). Catalysed by diaminohydroxyphosphoribosylaminopyrimidine deaminase / 5-amino-6-(5-phosphoribosylamino)uracil reductase: MAP4_2717.
3) 5-Amino-6-(5'-phosphoribosylamino)uracil => 5-Amino-6-(5'-phospho-D-ribitylamino)uracil. 5-Amino-6-(5'-phospho-D-ribitylamino)uracil + NADP+ <=> 5-Amino-6-(5'-phosphoribosylamino)uracil + NADPH + H+ (R03458, EC 1.1.1.193). Catalysed by diaminohydroxyphosphoribosylaminopyrimidine deaminase / 5-amino-6-(5-phosphoribosylamino)uracil reductase: MAP4_2717.
4) 5-Amino-6-(5'-phospho-D-ribitylamino)uracil => 5-Amino-6-(1-D-ribitylamino)uracil. Reaction R07280.
5) New starting compound: D-Ribulose 5-phosphate => L-3,4-Dihydroxybutan-2-one 4-phosphate. D-Ribulose 5-phosphate <=> L-3,4-Dihydroxybutan-2-one 4-phosphate + Formate (R07281, EC 4.1.99.12). Catalysed by 3,4-dihydroxy 2-butanone 4-phosphate synthase / GTP cyclohydrolase II: MAP4_2713.
6) 5-Amino-6-(1-D-ribitylamino)uracil + L-3,4-Dihydroxybutan-2-one 4-phosphate => 6,7-Dimethyl-8-(D-ribityl)lumazine. 5-Amino-6-(1-D-ribitylamino)uracil + L-3,4-Dihydroxybutan-2-one 4-phosphate <=> 6,7-Dimethyl-8-(D-ribityl)lumazine + 2 H2O + Orthophosphate (R04457, EC 2.5.1.78). Catalysed by 6,7-dimethyl-8-ribityllumazine synthase: MAP4_2712.
7) 6,7-Dimethyl-8-(D-ribityl)lumazine => Riboflavin. 2 6,7-Dimethyl-8-(D-ribityl)lumazine <=> Riboflavin + 5-Amino-6-(1-D-ribitylamino)uracil (R00066, EC 2.5.1.9). Catalysed by riboflavin synthase: MAP4_2714.
8) Riboflavin => FMN. ATP + Riboflavin <=> ADP + FMN (R00549, EC 2.7.1.26). Catalysed by riboflavin kinase / FMN adenylyltransferase: MAP4_0914.
9) FMN => FAD. ATP + FMN <=> Diphosphate + FAD (R00161, EC 2.7.7.2). Catalysed by riboflavin kinase / FMN adenylyltransferase: MAP4_0914.

[Menaquinone biosynthesis, chorismate (+ polyprenyl-PP) => menaquinol (module M00116, partly present)]
1) Chorismate <=> Isochorismate. Reaction R01717.
2) Isochorismate => 2-Succinyl-5-enolpyruvyl-6-hydroxy-3-cyclohexene-1-carboxylate. Isochorismate + 2-Oxoglutarate <=> 2-Succinyl-5-enolpyruvyl-6-hydroxy-3-cyclohexene-1-carboxylate + CO2 (R08165, EC 2.2.1.9). Catalysed by 2-succinyl-5-enolpyruvyl-6-hydroxy-3-cyclohexene-1-carboxylate synthase: MAP4_4175.
3) 2-Succinyl-5-enolpyruvyl-6-hydroxy-3-cyclohexene-1-carboxylate => (1R,6R)-6-Hydroxy-2-succinylcyclohexa-2,4-diene-1-carboxylate. Reaction R08166.
4) (1R,6R)-6-Hydroxy-2-succinylcyclohexa-2,4-diene-1-carboxylate => 2-Succinylbenzoate. 2-Succinylbenzoate + H2O <=> (1R,6R)-6-Hydroxy-2-succinylcyclohexa-2,4-diene-1-carboxylate (R04031, EC 4.2.1.113). Catalysed by o-succinylbenzoate synthase: MAP4_4173.
